Path2Models BMID000000141517: Valine, leucine and isoleucine biosynthesis
Organism: Francisella tularensis subsp. novicida (strain U112)
24 reactions and 17 genes.
The model assigns no subsystems; reactions are grouped by the KEGG pathway of their KEGG reaction, so a group may be only a fragment of its pathway. Arrows are two-way because the pipeline did not curate directions.

reaction | equation | compartment | EC | gene rule | PMID
R03898 | H2O + citraconate(2-) <=> D-erythro-3-methylmalate(2-) | intracellular | 4.2.1.35 | FTN_0060 or FTN_0061 | -
(2R,3S)-3-methylmalate:NAD+ oxidoreductase | NADH(2-) + CO(2) + 2-oxobutanoate <=> D-erythro-3-methylmalate(2-) + NAD(+) | intracellular | 1.1.1.85, 1.1.1.n5 | FTN_0059 | -
3-Isopropylmalate:NAD+ oxidoreductase | H(+) + NADH(2-) + (2S)-2-isopropyl-3-oxosuccinate(2-) <=> NAD(+) + (2R,3S)-3-isopropylmalate(2-) | intracellular | 1.1.1.85 | FTN_0059 | -
3-Isopropylmalate hydro-lyase | (2R,3S)-3-isopropylmalate(2-) <=> 2-isopropylmaleate(2-) + H2O | intracellular | 4.2.1.33 | FTN_0060 or FTN_0061 or MetaCyc_GC4M_61_MONOMER | -
2-Isopropylmalate hydro-lyase | (2S)-2-isopropylmalate(2-) <=> 2-isopropylmaleate(2-) + H2O | intracellular | 4.2.1.33 | FTN_0060 or FTN_0061 or MetaCyc_GC4M_60_MONOMER or MetaCyc_GC4M_61_MONOMER | -
L-leucine:NAD+ oxidoreductase (deaminating) | H(+) + NADH(2-) + NH4(+) + 4-methyl-2-oxopentanoate <=> L-leucine zwitterion + H2O + NAD(+) | intracellular | 1.4.1.9 | FTN_0063 | -
L-Leucine:2-oxoglutarate aminotransferase | 4-methyl-2-oxopentanoate + L-glutamate <=> L-leucine zwitterion + 2-oxoglutarate | intracellular | 2.6.1.42, 2.6.1.6, 2.6.1.67 | FTN_0063 or MetaCyc_GC4M_63_MONOMER | -
L-Valine:2-oxoglutarate aminotransferase | 3-methyl-2-oxobutanoate + L-glutamate <=> L-valine zwitterion + 2-oxoglutarate | intracellular | 2.6.1.42, 2.6.1.6 | FTN_0063 or MetaCyc_GC4M_63_MONOMER | -
L-Isoleucine:2-oxoglutarate aminotransferase | 2-oxoglutarate + L-isoleucine zwitterion <=> (S)-3-methyl-2-oxovalerate + L-glutamate | intracellular | 2.6.1.42, 2.6.1.67 | FTN_0063 or MetaCyc_GC4M_63_MONOMER | -
(R)-2,3-Dihydroxy-3-methylpentanoate hydro-lyase | H2O + (S)-3-methyl-2-oxovalerate <=> (2R,3R)-2,3-dihydroxy-3-methylpentanoate | intracellular | 4.2.1.9 | FTN_1043 or MetaCyc_GC4M_1042_MONOMER | -
(R)-2,3-Dihydroxy-3-methylpentanoate:NADP+ oxidoreductase (isomerizing) | H(+) + (R)-3-hydroxy-3-methyl-2-oxopentanoate + NADPH <=> (2R,3R)-2,3-dihydroxy-3-methylpentanoate + NADP(+) | intracellular | 1.1.1.86 | FTN_1040 | -
(R)-2,3-Dihydroxy-3-methylbutanoate:NADP+ oxidoreductase (isomerizing) | H(+) + 3-hydroxy-3-methyl-2-oxobutanoate + NADPH <=> NADP(+) + 2,3-dihydroxy-3-methylbutanoate | intracellular | 1.1.1.86 | FTN_1040 | -
2,3-Dihydroxy-3-methylbutanoate hydro-lyase | 2,3-dihydroxy-3-methylbutanoate <=> H2O + 3-methyl-2-oxobutanoate | intracellular | 4.2.1.9 | FTN_1043 or MetaCyc_GC4M_1042_MONOMER | -
acetyl-CoA:3-methyl-2-oxobutanoate C-acetyltransferase (thioester-hydrolysing, carboxymethyl-forming) | H2O + acetyl-CoA(4-) + 3-methyl-2-oxobutanoate <=> H(+) + CoA + (2S)-2-isopropylmalate(2-) | intracellular | 2.3.3.13, 4.1.3.12 | FTN_0062 or MetaCyc_GC4M_62_MONOMER | -
L-Valine:pyruvate aminotransferase | 3-methyl-2-oxobutanoate + L-alanine zwitterion <=> L-valine zwitterion + pyruvate | intracellular | 2.6.1.66 | FTN_0063 | -
pyruvate:2-oxobutanoate acetaldehydetransferase (decarboxylating) | H(+) + 2-oxobutanoate + pyruvate <=> (S)-2-hydroxy-2-ethyl-3-oxobutanoate + CO(2) | intracellular | 2.2.1.6, 4.1.3.18 | FTN_1041 or FTN_1042 or MetaCyc_GC4M_1040_MONOMER or MetaCyc_GC4M_1041_MONOMER | -
(S)-2-Aceto-2-hydroxybutanoate:NADP+ oxidoreductase (isomerizing) | (S)-2-hydroxy-2-ethyl-3-oxobutanoate <=> (R)-3-hydroxy-3-methyl-2-oxopentanoate | intracellular | 1.1.1.86, 5.4.99.3 | FTN_1040 | -
pyruvate:pyruvate acetaldehydetransferase (decarboxylating) | H(+) + 2 pyruvate <=> CO(2) + 2-acetyllactate | intracellular | 2.2.1.6, 4.1.3.18 | FTN_1041 or FTN_1042 or MetaCyc_GC4M_1040_MONOMER or MetaCyc_GC4M_1041_MONOMER | -
2-Acetolactate methylmutase | 3-hydroxy-3-methyl-2-oxobutanoate <=> 2-acetyllactate | intracellular | 1.1.1.86, 5.4.99.3 | FTN_1040 | -
R01652 | H(+) + (2S)-2-isopropyl-3-oxosuccinate(2-) <=> CO(2) + 4-methyl-2-oxopentanoate | intracellular | 1.1.1.85 | FTN_0059 | -
L-Valine:NAD+ oxidoreductase(deaminating) | H(+) + NADH(2-) + NH4(+) + 3-methyl-2-oxobutanoate <=> L-valine zwitterion + H2O + NAD(+) | intracellular | 1.4.1.23, 1.4.1.9 | FTN_0063 | -
L-Isoleucine:NAD+ oxidoreductase(deaminating) | H2O + L-isoleucine zwitterion + NAD(+) <=> H(+) + NADH(2-) + NH4(+) + (S)-3-methyl-2-oxovalerate | intracellular | 1.4.1.9 | FTN_0063 | -
L-threonine ammonia-lyase (2-oxobutanoate-forming) | NH4(+) + 2-oxobutanoate <=> L-threonine zwitterion | intracellular | 4.3.1.19 | MetaCyc_GC4M_749_MONOMER | -
(R)-2-Methylmalate hydro-lyase | H2O + citraconate(2-) <=> D-citramalate(2-) | intracellular | 4.2.1.35 | FTN_0060 or FTN_0061 | -

Genes: FTN_0063, MetaCyc_GC4M_63_MONOMER, FTN_0060, FTN_0061, FTN_0059, FTN_1040, MetaCyc_GC4M_60_MONOMER, MetaCyc_GC4M_61_MONOMER, FTN_0062, MetaCyc_GC4M_62_MONOMER, FTN_1043, MetaCyc_GC4M_1042_MONOMER, FTN_1041, FTN_1042, MetaCyc_GC4M_1040_MONOMER, MetaCyc_GC4M_1041_MONOMER, MetaCyc_GC4M_749_MONOMER